# Cardiolipin Biosynthesis CL(a-13:0/i-16:0/i-16:0/18:2(9Z,11Z)) (SMP0046724, PW047630)

Organism: Homo sapiens
Category: Disease

## Summary
Cardiolipin (CL) is an important component of the inner mitochondrial membrane where it constitutes about 20% of the total lipid composition. It is essential for the optimal function of numerous enzymes that are involved in mitochondrial energy metabolism. (Wikipedia) Cardiolipin biosynthesis occurs mainly in the mitochondria, but there also exists an alternative synthesis route for CDP-diacylglycerol that takes place in the endoplasmic reticulum. This second route may supplement this pathway. All membrane-localized enzymes are coloured dark green in the image. First, dihydroxyacetone phosphate (or glycerone phosphate) from glycolysis is used by the cytosolic enzyme glycerol-3-phosphate dehydrogenase [NAD(+)] to synthesize sn-glycerol 3-phosphate. Second, the mitochondrial outer membrane enzyme glycerol-3-phosphate acyltransferase esterifies an acyl-group to the sn-1 position of sn-glycerol 3-phosphate to form 1-acyl-sn-glycerol 3-phosphate (lysophosphatidic acid or LPA). Third, the enzyme 1-acyl-sn-glycerol-3-phosphate acyltransferase converts LPA into phosphatidic acid (PA or 1,2-diacyl-sn-glycerol 3-phosphate) by esterifying an acyl-group to the sn-2 position of the glycerol backbone. PA is then transferred to the inner mitochondrial membrane to continue cardiolipin synthesis. Fourth, magnesium-dependent phosphatidate cytidylyltransferase catalyzes the conversion of PA into CDP-diacylglycerol. Fifth, CDP-diacylglycerol--glycerol-3-phosphate 3-phosphatidyltransferase synthesizes phosphatidylglycerophosphate (PGP). Sixth, phosphatidylglycerophosphatase and protein-tyrosine phosphatase dephosphorylates PGP to form phosphatidylglycerol (PG). Last, cardiolipin synthase catalyzes the synthesis of cardiolipin by transferring a phosphatidyl group from a second CDP-diacylglycerol to PG. It requires a divalent metal cation cofactor. Newly synthesized cardiolipins undergo remodeling, a process carried out by the enzyme tafazzin. A mutated tafazzin gene disrupts this post-synthetic remodeling and causes Barth syndrome (BTHS), an X-linked human disease (PMID: 16973164). BTHS patients seem to lack acyl specificity and consequently, many potential cardiolipin species can exist (PMID: 16226238).

## Steps
1. NADH + Dihydroxyacetone phosphate + Hydrogen Ion => NAD + Glycerol 3-phosphate; catalysed by Glycerol-3-phosphate dehydrogenase [NAD(+)], cytoplasmic (GPD1)
2. Anteisotridecanoyl-CoA + Glycerol 3-phosphate => Coenzyme A + LPA(a-13:0/0:0); catalysed by Glycerol-3-phosphate acyltransferase 1, mitochondrial (GPAM)
3. Isohexadecanoyl-CoA + LPA(a-13:0/0:0) => Coenzyme A + PA(a-13:0/i-16:0); catalysed by 1-acyl-sn-glycerol-3-phosphate acyltransferase epsilon (AGPAT5)
4. Cytidine triphosphate + PA(a-13:0/i-16:0) => CDP-DG(a-13:0/i-16:0) + Pyrophosphate; catalysed by Phosphatidate cytidylyltransferase 2 (CDS2); EC 2.7.7.41
5. CDP-DG(a-13:0/i-16:0) + Glycerol 3-phosphate => Cytidine monophosphate + PGP(a-13:0/i-16:0); catalysed by CDP-diacylglycerol--glycerol-3-phosphate 3-phosphatidyltransferase, mitochondrial (PGS1); EC 2.7.8.5
6. Water + PGP(a-13:0/i-16:0) => Phosphate + PG(a-13:0/i-16:0); catalysed by Phosphatidylglycerophosphatase and protein-tyrosine phosphatase 1 (PTPMT1)
7. CDP-DG(i-16:0/18:2(9Z,11Z)) + PG(a-13:0/i-16:0) => CL(a-13:0/i-16:0/i-16:0/18:2(9Z,11Z)) + Cytidine monophosphate; catalysed by Cardiolipin synthase (CRLS1)

## Linked pathways
Glycolysis via Dihydroxyacetone phosphate

## Proteins
Phosphatidate cytidylyltransferase 2 (CDS2, O95674); Cardiolipin synthase (CRLS1, Q9UJA2); CDP-diacylglycerol--glycerol-3-phosphate 3-phosphatidyltransferase, mitochondrial (PGS1, Q32NB8); Glycerol-3-phosphate acyltransferase 1, mitochondrial (GPAM, Q9HCL2); Glycerol-3-phosphate dehydrogenase [NAD(+)], cytoplasmic (GPD1, P21695); Phosphatidylglycerophosphatase and protein-tyrosine phosphatase 1 (PTPMT1, Q8WUK0); 1-acyl-sn-glycerol-3-phosphate acyltransferase epsilon (AGPAT5, Q9NUQ2)

## Metabolites
Anteisotridecanoyl-CoA; CDP-DG(a-13:0/i-16:0); CDP-DG(i-16:0/18:2(9Z,11Z)); CL(a-13:0/i-16:0/i-16:0/18:2(9Z,11Z)); Coenzyme A; Cytidine monophosphate; Cytidine triphosphate; Dihydroxyacetone phosphate; Glycerol 3-phosphate; Hydrogen Ion; Isohexadecanoyl-CoA; LPA(a-13:0/0:0); NAD; NADH; PA(a-13:0/i-16:0); PG(a-13:0/i-16:0); PGP(a-13:0/i-16:0); Phosphate; Pyrophosphate; Water

## References
PMID 16678169, PMID 21173190, PMID 22409430, PMID 18238778, PMID 16460752, PMID 24549054, PMID 7772607, PMID 14702039, PMID 17974005